Aromatic Compound degradation in Porphyromonas gingivalis ATCC 33277
Subsystem of EMBL GEMs Porphyromonas gingivalis ATCC 33277, a genome-scale metabolic model of Porphyromonas gingivalis ATCC 33277. It holds 3 reactions and 1 gene.
The model file names no subsystems; reactions are grouped by the subsystem or pathway that their identifiers have in BiGG, VMH, KEGG or MetaCyc, so a group may be only a fragment of its pathway.

reaction | equation | compartment | EC | gene rule | PMID
BSCT: Benzoylsuccinyl-CoA thiolase | Coenzyme A + 4 H+ + O-Succinylbenzoyl-CoA <-> Succinyl-CoA + Benzoyl-CoA | cytosol | - | - | -
SUCBZT1: Succinyl:benzoate CoA transferase | 4 H+ + Succinyl-CoA + Benzoate <-> Succinate + Benzoyl-CoA | cytosol | - | PGN_RS03460 [WP_012457730_1] | -
SUCBZT2: Succinyl:4-hydroxybenzoate CoA transferase | 4-Hydroxybenzoate + Succinyl-CoA <-> Succinate + 4 hydroxybenoyl CoA | cytosol | - | PGN_RS03460 [WP_012457730_1] | -